Terpenoid backbone biosynthesis in an organism or community that the file does not name
Subsystem of bin10.mdl (vicru93/Community-scale-metabolic-modelling-in-AD), a genome-scale metabolic model of an organism or community that the file does not name. It holds 11 reactions and 8 genes.
The model file names no subsystems; reactions are grouped by the subsystem or pathway that their identifiers have in BiGG, VMH, KEGG or MetaCyc, so a group may be only a fragment of its pathway.

- NADPH + H+ + 1-Hydroxy-2-methyl-2-butenyl 4-diphosphate -> H2O + NADP + DMAPP in the cytosol. dimethyallyl diphosphate:NADP+ oxidoreductase (EC 1.17.1.2), encoded by bin10.fa_assembly.RAST.CDS.952 and bin10.fa_assembly.RAST.CDS.952_mRNA.
- Isopentenyldiphosphate + DMAPP -> Geranyldiphosphate + PPi + H+ in the cytosol. Dimethylallyl-diphosphate:isopentenyl-diphosphate (EC 2.5.1.1), no gene assigned.
- Isopentenyldiphosphate + Geranyldiphosphate -> PPi + H+ + Farnesyldiphosphate in the cytosol. Geranyl-diphosphate:isopentenyl-diphosphate geranyltrans-transferase (EC 2.5.1.10), no gene assigned.
- 4 Isopentenyldiphosphate + Farnesyldiphosphate -> 4 PPi + 4 H+ + all-trans-Heptaprenyl diphosphate in the cytosol. (2E,6E)-farnesyl-diphosphate:isopentenyl-diphosphate farnesyltranstransferase (adding 4 isopentenyl units) (EC 2.5.1.30), no gene assigned.
- NADP + 2-C-methyl-D-erythritol4-phosphate <-> NADPH + H+ + 1-deoxy-D-xylulose5-phosphate in the cytosol. 1-Deoxy-D-xylulose-5-phosphate isomeroreductase (EC 1.1.1.267), encoded by bin10.fa_assembly.RAST.CDS.912 and bin10.fa_assembly.RAST.CDS.912_mRNA.
- NADH + H+ + 1-Hydroxy-2-methyl-2-butenyl 4-diphosphate -> H2O + NAD + DMAPP in the cytosol. 1-hydroxy-2-methyl-2-(E)-butenyl 4-diphosphate reductase (dmpp) (EC 1.17.1.2), encoded by (bin10.fa_assembly.RAST.CDS.952 and bin10.fa_assembly.RAST.CDS.952_mRNA) or bin10.fa_assembly.RAST.CDS.952.
- NADH + H+ + 1-Hydroxy-2-methyl-2-butenyl 4-diphosphate -> H2O + NAD + Isopentenyldiphosphate in the cytosol. isopentenyl-diphosphate:NAD+ oxidoreductase (EC 1.17.1.2), encoded by bin10.fa_assembly.RAST.CDS.952 and bin10.fa_assembly.RAST.CDS.952_mRNA.
- CTP + 2-C-methyl-D-erythritol4-phosphate -> PPi + 4--cytidine5-diphospho-2-C-methyl-D-erythritol in the cytosol. CTP: 2-C-Methyl-D-erythritol 4-phosphate cytidylyltransferase (EC 2.7.7.60), encoded by bin10.fa_assembly.RAST.CDS.658 and bin10.fa_assembly.RAST.CDS.658_mRNA.
- ATP + 4--cytidine5-diphospho-2-C-methyl-D-erythritol -> ADP + H+ + 2-phospho-4--cytidine5-diphospho-2-C-methyl-D-erythritol in the cytosol. ATP:4-(Cytidine 5'-diphospho)-2-C-methyl-D-erythritol 2-phosphotransferase (EC 2.7.1.148), encoded by bin10.fa_assembly.RAST.CDS.739 and bin10.fa_assembly.RAST.CDS.739_mRNA.
- 2-phospho-4--cytidine5-diphospho-2-C-methyl-D-erythritol -> CMP + 2-C-methyl-D-erythritol2-4-cyclodiphosphate in the cytosol. 2-Phospho-4-(cytidine 5'-diphospho)-2-C-methyl-D-erythritol CMP-lyase (cyclizing) (EC 4.6.1.12), no gene assigned.
- NADPH + H+ + 1-Hydroxy-2-methyl-2-butenyl 4-diphosphate -> H2O + NADP + Isopentenyldiphosphate in the cytosol. isopentenyl-diphosphate:NAD(P)+ oxidoreductase (EC 1.17.1.2), encoded by (bin10.fa_assembly.RAST.CDS.952 and bin10.fa_assembly.RAST.CDS.952_mRNA) or bin10.fa_assembly.RAST.CDS.952.